# De Novo Triacylglycerol Biosynthesis TG(i-20:0/15:0/a-13:0) (SMP0111077, PW112120)

Organism: Bos taurus
Category: Metabolite Pathway / Metabolic
Propagated by homology from SMP0039966

## Description
A triglyceride (TG, triacylglycerol, TAG, or triacylglyceride) is an ester derived from glycerol and three fatty acids. Triglycerides are the main constituents of body fat in humans and other animals, as well as vegetable fat. They are also present in the blood to enable the bidirectional transference of adipose fat and blood glucose from the liver, and are a major component of human skin oils (Wikipedia). De novo biosynthesis of triglycerides is also known as the phosphatidic acid pathway, and it is mainly associated with the liver and adipose tissue. All membrane-localized enzymes are coloured dark green in the image. First, dihydroxyacetone phosphate (or glycerone phosphate) from glycolysis is used by the cytosolic enzyme glycerol-3-phosphate dehydrogenase [NAD(+)] to synthesize sn-glycerol 3-phosphate. Second, the mitochondrial outer membrane enzyme glycerol-3-phosphate acyltransferase esterifies an acyl-group to the sn-1 position of sn-glycerol 3-phosphate to form 1-acyl-sn-glycerol 3-phosphate (lysophosphatidic acid or LPA). The next three steps are localized to the endoplasmic reticulum membrane. The enzyme 1-acyl-sn-glycerol-3-phosphate acyltransferase converts LPA into phosphatidic acid (1,2-diacyl-sn-glycerol 3-phosphate) by esterifying an acyl-group to the sn-2 position of the glycerol backbone. Next, magnesium-dependent phosphatidate phosphatase catalyzes the conversion of phosphatidic acid into diacylglycerol. Last, the enzyme diacylglycerol O-acyltransferase synthesizes triacylglycerol from diacylglycerol and a fatty acyl-CoA.

## Reactions and transport
1. NADH + Dihydroxyacetone phosphate + Hydrogen Ion => NAD + Glycerol 3-phosphate; catalyst: Glycerol-3-phosphate dehydrogenase [NAD(+)], cytoplasmic (GPD1)
2. Isoeicosanoyl-CoA + Glycerol 3-phosphate => Coenzyme A + LPA(i-20:0/0:0); catalyst: Dihydroxyacetone phosphate acyltransferase (GNPAT)
3. Transport: LPA(i-20:0/0:0) [Mitochondrial Outer Membrane] => LPA(i-20:0/0:0) [Endoplasmic Reticulum Membrane]
4. LPA(i-20:0/0:0) + Pentadecanoyl-CoA => Coenzyme A + PA(i-20:0/15:0); catalyst: 1-acyl-sn-glycerol-3-phosphate acyltransferase alpha (AGPAT1)
5. Water + PA(i-20:0/15:0) => DG(i-20:0/15:0/0:0) + Phosphate; catalyst: Lipin 1 (LPIN1)
6. Anteisotridecanoyl-CoA + DG(i-20:0/15:0/0:0) => Coenzyme A + TG(i-20:0/15:0/a-13:0); catalyst: Diacylglycerol O-acyltransferase 1 (DGAT1)

## Linked pathways
Glycolysis via Dihydroxyacetone phosphate

## Proteins
Glycerol-3-phosphate dehydrogenase [NAD(+)], cytoplasmic (GPD1, Q5EA88); Dihydroxyacetone phosphate acyltransferase (GNPAT, A4IF87); Lipin 1 (LPIN1, E1BPE8); Diacylglycerol O-acyltransferase 1 (DGAT1, Q8MK44); 1-acyl-sn-glycerol-3-phosphate acyltransferase alpha (AGPAT1, Q95JH2)

## Metabolites
Anteisotridecanoyl-CoA; Coenzyme A; DG(i-20:0/15:0/0:0); Dihydroxyacetone phosphate; Glycerol 3-phosphate; Hydrogen Ion; Isoeicosanoyl-CoA; LPA(i-20:0/0:0); NAD; NADH; PA(i-20:0/15:0); Pentadecanoyl-CoA; Phosphate; TG(i-20:0/15:0/a-13:0); Water

## References
PMID 8944226, PMID 16305752, PMID 11860120, PMID 19393038, PMID 11827942, PMID 12077321